Pathway: Metabolic pathways - Kryptolebias marmoratus (mangrove rivulus) (part 14 of 14)
KEGG pathway kmr01100
Organism: Kryptolebias marmoratus (mangrove rivulus) (Eukaryotes > Animals > Fishes > other Teleostei)
The steps and any description are KEGG's general ones. This genome's genes are matched to them by orthology.

## Further reactions
* 11H-14,15-EETA <=> 11,14,15-THETA. 11H-14,15-EETA + H2O <=> 11,14,15-THETA (R07045, EC 1.14.14.1). Catalysed by cytochrome P450 family 2 subfamily J: 108230681, 108230682, 108230683, 108230684, 108230685.
* 19(S)-HETE <=> Arachidonate. Arachidonate + [Reduced NADPH---hemoprotein reductase] + Oxygen <=> 19(S)-HETE + [Oxidized NADPH---hemoprotein reductase] + H2O (R07046, EC 1.14.14.1, 1.14.14.80). Catalysed by cytochrome P450 family 2 subfamily J: 108230681, 108230682, 108230683, 108230684, 108230685; long-chain fatty acid omega-monooxygenase: cyp2u1.
* 9(10)-EpOME <=> Linoleate. Linoleate + Oxygen + NADPH + H+ <=> 9(10)-EpOME + NADP+ + H2O (R07055, EC 1.14.14.1). Catalysed by cytochrome P450 family 2 subfamily J: 108230681, 108230682, 108230683, 108230684, 108230685; cytochrome P450 family 3 subfamily A: 108244157, 108244648.
* 12(13)-EpOME <=> Linoleate. Linoleate + Oxygen + NADPH + H+ <=> 12(13)-EpOME + NADP+ + H2O (R07056, EC 1.14.14.1). Catalysed by cytochrome P450 family 2 subfamily J: 108230681, 108230682, 108230683, 108230684, 108230685; cytochrome P450 family 3 subfamily A: 108244157, 108244648.
* 1-(1-Alkenyl)-sn-glycero-3-phosphoethanolamine <=> O-1-Alk-1-enyl-2-acyl-sn-glycero-3-phosphoethanolamine. O-1-Alk-1-enyl-2-acyl-sn-glycero-3-phosphoethanolamine + H2O <=> 1-(1-Alkenyl)-sn-glycero-3-phosphoethanolamine + Carboxylate (R07379, EC 3.1.1.4). Catalysed by secretory phospholipase A2: pla2g12b, 108234954, 108234966, 108236470, pla2g12a, 108241396, pla2g10, 108247143, proca1, 108248229; phospholipase B1, membrane-associated: plb1, 108233399; cytosolic phospholipase A2: pla2g4ab, 108245365; calcium-independent phospholipase A2: pla2g6; HRAS-like suppressor 3: 108231218, 108245852.
* 1-(1-Alkenyl)-sn-glycero-3-phosphoethanolamine <=> 1-(1-Alkenyl)-sn-glycerol. 1-(1-Alkenyl)-sn-glycero-3-phosphoethanolamine + H2O <=> 1-(1-Alkenyl)-sn-glycerol + Ethanolamine phosphate (R07380, EC 3.1.4.-). Catalysed by ectonucleotide pyrophosphatase/phosphodiesterase family member 6: enpp6 (108228746).
* 1-(1-Alkenyl)-sn-glycero-3-phosphoethanolamine <=> 1-(1-Alkenyl)-sn-glycero-3-phosphate. 1-(1-Alkenyl)-sn-glycero-3-phosphoethanolamine + H2O <=> 1-(1-Alkenyl)-sn-glycero-3-phosphate + Ethanolamine (R07388, EC 3.1.4.39). Catalysed by ectonucleotide pyrophosphatase/phosphodiesterase family member 2: enpp2l (108246373), 108246709; lysophospholipase D: gdpd1 (108240461), gdpd3a (108242952).
* 4-Fluoromuconolactone <=> 2-Maleylacetate. 4-Fluoromuconolactone + H2O <=> 2-Maleylacetate + Hydrofluoric acid (R08121, EC 3.1.1.45). Catalysed by carboxymethylenebutenolidase: cmbl.
* 9-cis-Retinol <=> 9-cis-Retinal. 9-cis-Retinol + NAD+ <=> 9-cis-Retinal + NADH + H+ (R08382, EC 1.1.1.315). Catalysed by 11-cis-retinol dehydrogenase / 3alpha-hydroxysteroid dehydrogenase: rdh5.
* 9-cis-Retinal <=> 9-cis-Retinoic acid. 9-cis-Retinal + NAD+ + H2O <=> 9-cis-Retinoic acid + NADH + H+ (R08385, EC 1.2.1.36). Catalysed by retinal dehydrogenase: aldh1a2.
* 9-cis-Retinol <=> 9-cis-Retinal. 9-cis-Retinol + NADP+ <=> 9-cis-Retinal + NADPH + H+ (R08383, EC 1.1.1.-). Catalysed by dehydrogenase/reductase SDR family member 4: dhrs4; retinol dehydrogenase 12: crdhl, 108230029, rdh12l, rdh12, si:ch211-107o10.3, si:dkey-73n8.3, zgc:112332.
* Allopregnanolone <=> 5alpha-Pregnane-3alpha,17alpha-diol-20-one. Allopregnanolone + [Reduced NADPH---hemoprotein reductase] + Oxygen <=> 5alpha-Pregnane-3alpha,17alpha-diol-20-one + [Oxidized NADPH---hemoprotein reductase] + H2O (R13213, EC 1.14.14.19). Catalysed by steroid 17alpha-monooxygenase / 17alpha-hydroxyprogesterone deacetylase: cyp17a1, 108251556.
* N-Acetyl-D-galactosamine <=> N-Acetyl-alpha-D-galactosamine 1-phosphate. N-Acetyl-D-galactosamine + ATP <=> N-Acetyl-alpha-D-galactosamine 1-phosphate + ADP (R08967, EC 2.7.1.157). Catalysed by N-acetylgalactosamine kinase: galk2 (108230033).
* Links Long-chain acyl-CoA and CoA. Long-chain acyl-CoA + H2O <=> Long-chain fatty acid + CoA (R09450, EC 3.1.2.2). Catalysed by acyl-coenzyme A thioesterase 1/2/4: 108232790, 108232791, acot20, 108235644, 108250245, 112450351; acyl-coenzyme A thioesterase THEM4: them4 (108241061); acyl-coenzyme A thioesterase 7: acot7; acyl-coenzyme A thioesterase MBLAC2: mblac2 (108236468).
* Prostaglandin F2alpha <=> Prostaglandin H2. Thioredoxin + Prostaglandin H2 <=> Thioredoxin disulfide + Prostaglandin F2alpha (R09506, EC 1.11.1.20). Catalysed by prostamide/prostaglandin F2alpha synthase: prxl2b (108231542).
* FADH2 <=> FAD. FAD + NADPH + H+ <=> FADH2 + NADP+ (R09520, EC 1.5.1.30). Catalysed by biliverdin reductase / flavin reductase: blvrb.
* Phosphatidylinositol-3,4,5-trisphosphate <=> 1-Phosphatidyl-1D-myo-inositol 3,4-bisphosphate. Phosphatidylinositol-3,4,5-trisphosphate + H2O <=> 1-Phosphatidyl-1D-myo-inositol 3,4-bisphosphate + Orthophosphate (R09827, EC 3.1.3.36, 3.1.3.86). Catalysed by inositol polyphosphate 5-phosphatase INPP5B/F: ocrl, inpp5b; phosphatidylinositol-3,4,5-trisphosphate 5-phosphatase 1: inpp5d (108240225); phosphatidylinositol-3,4,5-trisphosphate 5-phosphatase 2: inppl1b (108231420), inppl1a (108240501); inositol polyphosphate 5-phosphatase INPP5E: inpp5e; synaptojanin: synj1.
* Leukotriene C4 <=> Leukotriene D4. Leukotriene C4 + H2O <=> Leukotriene D4 + L-Glutamate (R09875, EC 3.4.19.14). Catalysed by gamma-glutamyltranspeptidase / glutathione hydrolase / leukotriene-C4 hydrolase: ggt1b, ggt5b, 108234911, 108234940, 108234958, ggt1a.
* 2,3-Epoxymenaquinone <=> Menaquinol. 2,3-Epoxymenaquinone + Gla protein + H2O <=> Menaquinol + Gla protein precursor + CO2 + Oxygen (R09991, EC 4.1.1.90). Catalysed by vitamin K-dependent gamma-carboxylase: ggcx.
* 2,3-Epoxymenaquinone <=> Menaquinone. 2,3-Epoxymenaquinone + Dithiothreitol <=> Menaquinone + Oxidized dithiothreitol + H2O (R09992, EC 1.17.4.4). Catalysed by vitamin-K-epoxide reductase (warfarin-sensitive): vkorc1l1, vkorc1.
* Linamarin <=> Acetone cyanohydrin. Linamarin + H2O <=> Acetone cyanohydrin + beta-D-Glucose (R10040, EC 3.2.1.21). Catalysed by beta-glucosidase: gba3.
* N-Acetylaspartylglutamate <=> N-Acetyl-L-aspartate. ATP + N-Acetyl-L-aspartate + L-Glutamate <=> ADP + Orthophosphate + N-Acetylaspartylglutamate (R10678, EC 6.3.2.41). Catalysed by beta-citrylglutamate/N-acetylaspartylglutamate synthase: rimkla.
* Very-long-chain (3R)-3-hydroxyacyl-CoA <=> Very-long-chain 3-oxoacyl-CoA. Very-long-chain (3R)-3-hydroxyacyl-CoA + NADP+ <=> Very-long-chain 3-oxoacyl-CoA + NADPH + H+ (R10826, EC 1.1.1.330). Catalysed by 17beta-estradiol 17-dehydrogenase / very-long-chain 3-oxoacyl-CoA reductase: hsd17b12b, hsd17b12a, hsd20b2.
* Very-long-chain (3R)-3-hydroxyacyl-CoA <=> Very-long-chain trans-2,3-dehydroacyl-CoA. Very-long-chain (3R)-3-hydroxyacyl-CoA <=> Very-long-chain trans-2,3-dehydroacyl-CoA + H2O (R10827, EC 4.2.1.134). Catalysed by very-long-chain (3R)-3-hydroxyacyl-CoA dehydratase: hacd3 (108229839), hacd1 (108230429), hacd2 (108238871), 108242096, hacd4 (108242276).
* 1-Phosphatidyl-1D-myo-inositol 3,5-bisphosphate <=> 1-Phosphatidyl-1D-myo-inositol 5-phosphate. 1-Phosphatidyl-1D-myo-inositol 3,5-bisphosphate + H2O <=> 1-Phosphatidyl-1D-myo-inositol 5-phosphate + Orthophosphate (R10928, EC 3.1.3.95). Catalysed by myotubularin: mtm1; myotubularin-related protein 1/2: mtmr1a (108242312), mtmr2 (108247588); myotubularin-related protein 3/4: mtmr4 (108233902), mtmr3 (108234972); myotubularin-related protein 6/7/8: mtmr7a (108238007), mtmr6 (108243993); myotubularin-related protein 14: mtmr14 (108248376).
* 1-Phosphatidyl-1D-myo-inositol 5-phosphate <=> 1-Phosphatidyl-D-myo-inositol 4,5-bisphosphate. ATP + 1-Phosphatidyl-1D-myo-inositol 5-phosphate <=> ADP + 1-Phosphatidyl-D-myo-inositol 4,5-bisphosphate (R05803, EC 2.7.1.149). Catalysed by 1-phosphatidylinositol-5-phosphate 4-kinase: 108235623, pip4k2aa (108243159), pip4k2ca (108248020), 108250063.
* (S)-2-Aminobutanoate <=> 2-Oxobutanoate. (S)-2-Aminobutanoate + 2-Oxoglutarate <=> 2-Oxobutanoate + L-Glutamate (R10991, EC 2.6.1.42). Catalysed by branched-chain amino acid aminotransferase: 108237775.
* (S)-2-Aminobutanoate <=> 2-Oxobutanoate. L-Alanine + 2-Oxobutanoate <=> Pyruvate + (S)-2-Aminobutanoate (R10992, EC 2.6.1.44). Catalysed by alanine-glyoxylate transaminase / (R)-3-amino-2-methylpropionate-pyruvate transaminase: agxt2.
* (S)-2-Aminobutanoate <=> gamma-L-Glutamyl-L-2-aminobutyrate. ATP + L-Glutamate + (S)-2-Aminobutanoate <=> ADP + Orthophosphate + gamma-L-Glutamyl-L-2-aminobutyrate (R10993, EC 6.3.2.2). Catalysed by glutamate---cysteine ligase catalytic subunit: gclc; glutamate---cysteine ligase regulatory subunit: gclm.
* gamma-L-Glutamyl-L-2-aminobutyrate <=> Ophthalmate. ATP + gamma-L-Glutamyl-L-2-aminobutyrate + Glycine <=> ADP + Orthophosphate + Ophthalmate (R10994, EC 6.3.2.3). Catalysed by glutathione synthase: gss.
* 1-Phosphatidyl-1D-myo-inositol 3,5-bisphosphate <=> 1-Phosphatidyl-1D-myo-inositol 3-phosphate. 1-Phosphatidyl-1D-myo-inositol 3,5-bisphosphate + H2O <=> 1-Phosphatidyl-1D-myo-inositol 3-phosphate + Orthophosphate (R12124, EC 3.1.3.-). Catalysed by phosphatidylinositol 3,5-bisphosphate 5-phosphatase: fig4a (108240055).
* Polyprenol <=> Dolichol. Dolichol + NADP+ <=> Polyprenol + NADPH + H+ (R12299, EC 1.3.1.94). Catalysed by 3-oxo-5-alpha-steroid 4-dehydrogenase 3 / polyprenol reductase: srd5a3.
* Dolichol <=> Dolichyl phosphate. CTP + Dolichol <=> CDP + Dolichyl phosphate (R01018, EC 2.7.1.108). Catalysed by dolichol kinase: dolk (108231005).
* Dolichol <=> Dolichal. Dolichol + NADP+ <=> Dolichal + NADPH + H+ (R13403, EC 1.1.1.441). Catalysed by polyprenol dehydrogenase [NAD(P)H]: 108240431, dhrsx (108244136).
* Dolichal <=> ditrans,polycis-Polyprenal. Dolichal + NADP+ <=> ditrans,polycis-Polyprenal + NADPH + H+ (R13444, EC 1.3.1.94). Catalysed by 3-oxo-5-alpha-steroid 4-dehydrogenase 3 / polyprenol reductase: srd5a3.
* C22972 <=> C22966 + Hexadecanoic acid. C22972 + H2O <=> C22966 + Hexadecanoic acid (R12687, EC 3.-.-.-). Catalysed by GPI inositol-deacylase: pgap1.
* C22966 <=> C22967. C22966 + H2O <=> C22967 + Unsaturated fatty acid (R13395, EC 3.1.1.-). Catalysed by post-GPI attachment to proteins factor 3: pgap3.
* Daidzin <=> Daidzein. Daidzin + H2O <=> Daidzein + beta-D-Glucose (R13051, EC 3.2.1.21). Catalysed by beta-glucosidase: gba3.
* 5alpha-Pregnane-3,20-dione <=> 5alpha-Pregnan-17alpha-ol-3,20-dione. 5alpha-Pregnane-3,20-dione + [Reduced NADPH---hemoprotein reductase] + Oxygen <=> 5alpha-Pregnan-17alpha-ol-3,20-dione + [Oxidized NADPH---hemoprotein reductase] + H2O (R13212, EC 1.14.14.19). Catalysed by steroid 17alpha-monooxygenase / 17alpha-hydroxyprogesterone deacetylase: cyp17a1, 108251556.
* (GlcN)1 (Man)3 (EtN)2 (P)2 (protein)1 (Ino-P)1 <=> (GalNAc)1 (GlcN)1 (Man)3 (EtN)2 (P)2 (protein)1 (Ino-P)1. UDP-N-acetyl-D-galactosamine + G13046 <=> UDP + G13350 (R13390). Catalysed by post-GPI attachment to proteins factor 4: pgap4 (108247091).
* (GalNAc)1 (GlcN)1 (Man)3 (EtN)2 (P)2 (protein)1 (Ino-P)1 <=> (Gal)1 (GalNAc)1 (GlcN)1 (Man)3 (EtN)2 (P)2 (protein)1 (Ino-P)1. UDP-D-galactose + G13350 <=> UDP + G13351 (R13391, EC 2.4.1.62). Catalysed by ganglioside galactosyltransferase: b3galt4.
* Polyprenol <=> ditrans,polycis-Polyprenal. Polyprenol + NAD+ <=> ditrans,polycis-Polyprenal + NADH + H+ (R13402, EC 1.1.1.441). Catalysed by polyprenol dehydrogenase [NAD(P)H]: 108240431, dhrsx.
* 21-Deoxycortisol <=> 11beta-Hydroxyandrost-4-ene-3,17-dione. 21-Deoxycortisol + [Reduced NADPH---hemoprotein reductase] + Oxygen <=> 11beta-Hydroxyandrost-4-ene-3,17-dione + Acetate + [Oxidized NADPH---hemoprotein reductase] + H2O (R13460, EC 1.14.14.32). Catalysed by steroid 17alpha-monooxygenase / 17alpha-hydroxyprogesterone deacetylase: cyp17a1, 108251556.
* Acyl-[acyl-carrier protein] + Malonyl-[acyl-carrier protein] <=> 3-Oxoacyl-[acyl-carrier protein] + CO2 + Acyl-carrier protein (R02768, EC 2.3.1.179). Catalysed by 3-oxoacyl-[acyl-carrier-protein] synthase II: oxsm.

## Other genes on the map
* uqcrfs1 (108237883): cytochrome b-c1 complex subunit Rieske, mitochondrial [K00411; EC 7.1.1.8]
* CYTB (804461): ubiquinol-cytochrome c reductase cytochrome b subunit [K00412]
* cyc1 (108246279): ubiquinol-cytochrome c reductase cytochrome c1 subunit [K00413]
* uqcrc1 (108241165): ubiquinol-cytochrome c reductase core subunit 1 [K00414]
* uqcrc2b (108237066): ubiquinol-cytochrome c reductase core subunit 2 [K00415]
* uqcrb (108242086): ubiquinol-cytochrome c reductase subunit 7 [K00417]
* uqcrq (108240562): ubiquinol-cytochrome c reductase subunit 8 [K00418]
* uqcr10 (108232587): ubiquinol-cytochrome c reductase subunit 9 [K00419]
* scdb (108242967): stearoyl-CoA desaturase b [K00507; EC 1.14.19.1]
* scd (108246230): acyl-CoA desaturase [K00507; EC 1.14.19.1]
* 108238185: galactosylgalactosylxylosylprotein 3-beta-glucuronosyltransferase 1 isoform X1 [K00735; EC 2.4.1.135]
* 108244718: galactosylgalactosylxylosylprotein 3-beta-glucuronosyltransferase 1 [K00735; EC 2.4.1.135]
* st6gal2a (108232466): beta-galactoside alpha-2,6-sialyltransferase 2 [K00779; EC 2.4.3.1]
* glceb (108234798): D-glucuronyl C5-epimerase B isoform X1 [K01793; EC 5.1.3.17]
* ATP8 (804470): F-type H+-transporting ATPase subunit 8 [K02125]
* ATP6 (804464): F-type H+-transporting ATPase subunit a [K02126]
* atp5pb (108236707): F-type H+-transporting ATPase subunit b [K02127]
* atp5mc3a (108239784): F-type H+-transporting ATPase subunit c [K02128]
* 108250661: F-type H+-transporting ATPase subunit c [K02128]
* atp5mf (108236242): F-type H+-transporting ATPase subunit f [K02130]
* atp5pf (108248774): F-type H+-transporting ATPase subunit 6 [K02131]
* atp5f1a (108230876): F-type H+-transporting ATPase subunit alpha [K02132]
* 108233782: F-type H+-transporting ATPase subunit alpha [K02132]
* atp5f1b (108245695): ATP synthase subunit beta, mitochondrial [K02133; EC 7.1.2.2]
* atp5f1d (108230691): F-type H+-transporting ATPase subunit delta [K02134]
* atp5f1e (108236756): F-type H+-transporting ATPase subunit epsilon [K02135]
* atp5f1c (108233184): F-type H+-transporting ATPase subunit gamma [K02136]
* atp5po (108240608): F-type H+-transporting ATPase subunit O [K02137]
* atp5pd (108241450): F-type H+-transporting ATPase subunit d [K02138]
* atp5mg (108233819): F-type H+-transporting ATPase subunit g [K02140]
* 108241663: F-type H+-transporting ATPase subunit g [K02140]
* atp6v1h (108232937): V-type H+-transporting ATPase subunit H [K02144]
* atp6v1ab (108230230): V-type proton ATPase catalytic subunit A [K02145; EC 7.1.2.2]
* 108236878: V-type proton ATPase catalytic subunit A-like [K02145; EC 7.1.2.2]
* atp6v0d1 (108242092): V-type H+-transporting ATPase subunit d [K02146]
* 108248540: V-type H+-transporting ATPase subunit d [K02146]
* atp6v1b2a (108239171): V-type H+-transporting ATPase subunit B [K02147]
* atp6v1b2b (108242569): V-type H+-transporting ATPase subunit B [K02147]
* 108234181: V-type H+-transporting ATPase subunit C [K02148]
* atp6v1c1b (108237864): V-type H+-transporting ATPase subunit C [K02148]
* atp6v1c2 (108245084): V-type H+-transporting ATPase subunit C [K02148]
* atp6v1d (108233517): V-type H+-transporting ATPase subunit D [K02149]
* atp6v1e1b (108233293): V-type H+-transporting ATPase subunit E [K02150]
* atp6v1e1a (108237511): V-type H+-transporting ATPase subunit E [K02150]
* atp6v1g1 (108229117): V-type H+-transporting ATPase subunit G [K02152]
* atp6v0e1 (108245798): V-type H+-transporting ATPase subunit e [K02153]
* atp6v0e2 (108246298): V-type H+-transporting ATPase subunit e [K02153]
* atp6v0a2a (108232729): V-type H+-transporting ATPase subunit a [K02154]
* atp6v0a2b (108234644): V-type H+-transporting ATPase subunit a [K02154]
* tcirg1b (108242317): V-type H+-transporting ATPase subunit a [K02154]
* atp6v0a1a (108243810): V-type H+-transporting ATPase subunit a [K02154]
* 108245167: V-type H+-transporting ATPase subunit a [K02154]
* atp6v0cb (108237137): V-type H+-transporting ATPase 16kDa proteolipid subunit [K02155]
* atp6v0ca (108242915): V-type H+-transporting ATPase 16kDa proteolipid subunit [K02155]
* COX1 (804465): cytochrome c oxidase subunit I [K02256; EC 7.1.1.9]
* cox11 (108249263): cytochrome c oxidase assembly protein subunit 11 [K02258]
* 108244187: cytochrome c oxidase assembly protein subunit 17 [K02260]
* COX2 (804466): cytochrome c oxidase subunit 2 [K02261]
* COX3 (804471): cytochrome c oxidase subunit 3 [K02262]
* 108229904: cytochrome c oxidase subunit 5A, mitochondrial [K02264]
* 108240632: cytochrome c oxidase subunit 5b [K02265]
* zgc:86599 (108242517): cytochrome c oxidase subunit 5b [K02265]
* 108237077: cytochrome c oxidase subunit 6B1 [K02267]
* 108242622: cytochrome c oxidase subunit 6B1 [K02267]
* 108244925: cytochrome c oxidase subunit 6c [K02268]
* 108238043: cytochrome c oxidase subunit 7b [K02271]
* 108242826: cytochrome c oxidase subunit 7c [K02272]
* fuom (108234033): fucose mutarotase isoform X1 [K02431; EC 5.1.3.29]
* gnpda1 (108240596): glucosamine-6-phosphate isomerase 1 [K02564; EC 3.5.99.6]
* 108246996: glucosamine-6-phosphate isomerase 2 [K02564; EC 3.5.99.6]
* 108240546: bifunctional heparan sulfate N-deacetylase/N-sulfotransferase 1 [K02576; EC 3.5.1.-, 2.8.2.8]
* 108244821: bifunctional heparan sulfate N-deacetylase/N-sulfotransferase 2 [K02577; EC 3.5.1.-, 2.8.2.8]
* ndst3 (108231620): bifunctional heparan sulfate N-deacetylase/N-sulfotransferase 4 [K02579; EC 3.5.1.-, 2.8.2.8]
* slc33a1 (108238117): MFS transporter, PAT family, solute carrier family 33 (acetyl-CoA transportor), member 1 [K03372; EC 2.3.1.-]
* atp6v0b (108241629): V-type H+-transporting ATPase 21kDa proteolipid subunit [K03661]
* atp6ap1b (108237580): V-type H+-transporting ATPase S1 subunit [K03662]
* atp6ap1a (119617287): V-type H+-transporting ATPase S1 subunit [K03662]
* ndufs4 (108233672): NADH dehydrogenase (ubiquinone) Fe-S protein 4 [K03937]
* ndufs5 (108247916): NADH dehydrogenase (ubiquinone) Fe-S protein 5 [K03938]
* ndufs6 (108238729): NADH dehydrogenase (ubiquinone) Fe-S protein 6 [K03939]
* ndufv3 (108238775): NADH dehydrogenase (ubiquinone) flavoprotein 3 [K03944]
* ndufa1 (108231275): NADH dehydrogenase (ubiquinone) 1 alpha subcomplex subunit 1 [K03945]
* ndufa2 (108229138): NADH dehydrogenase (ubiquinone) 1 alpha subcomplex subunit 2 [K03946]
* ndufa3 (108235313): NADH dehydrogenase (ubiquinone) 1 alpha subcomplex subunit 3 [K03947]
* coxfa4b (108247116): cytochrome c oxidase subunit NDUFA4 [K03948]
* ndufa5 (108249074): NADH dehydrogenase (ubiquinone) 1 alpha subcomplex subunit 5 [K03949]
* ndufa6 (108236167): NADH dehydrogenase (ubiquinone) 1 alpha subcomplex subunit 6 [K03950]
* ndufa7 (108234317): NADH dehydrogenase (ubiquinone) 1 alpha subcomplex subunit 7 [K03951]
* ndufa8 (108232612): NADH dehydrogenase (ubiquinone) 1 alpha subcomplex subunit 8 [K03952]
* ndufa9a (108237471): NADH dehydrogenase (ubiquinone) 1 alpha subcomplex subunit 9 [K03953]
* ndufa10 (108232369): NADH dehydrogenase (ubiquinone) 1 alpha subcomplex subunit 10 [K03954]
* ndufab1b (108236107): NADH dehydrogenase (ubiquinone) 1 alpha/beta subcomplex 1, acyl-carrier protein [K03955]
* ndufa11 (112450068): NADH dehydrogenase (ubiquinone) 1 alpha subcomplex subunit 11 [K03956]
* ndufb2 (108233299): NADH dehydrogenase (ubiquinone) 1 beta subcomplex subunit 2 [K03958]
* ndufb3 (108238214): NADH dehydrogenase (ubiquinone) 1 beta subcomplex subunit 3 [K03959]
* ndufb4 (108243147): NADH dehydrogenase (ubiquinone) 1 beta subcomplex subunit 4 [K03960]
* ndufb5 (108230672): NADH dehydrogenase (ubiquinone) 1 beta subcomplex subunit 5 [K03961]
* ndufb6 (108249057): NADH dehydrogenase (ubiquinone) 1 beta subcomplex subunit 6 [K03962]
* ndufb7 (108241469): NADH dehydrogenase (ubiquinone) 1 beta subcomplex subunit 7 [K03963]
* ndufb8 (108247295): NADH dehydrogenase (ubiquinone) 1 beta subcomplex subunit 8 [K03964]
* ndufb9 (108246352): NADH dehydrogenase (ubiquinone) 1 beta subcomplex subunit 9 [K03965]
* ndufb10 (108239279): NADH dehydrogenase (ubiquinone) 1 beta subcomplex subunit 10 [K03966]
* ndufc1 (108249654): NADH dehydrogenase (ubiquinone) 1 subunit C1 [K03967]
* ndufc2 (108236010): NADH dehydrogenase (ubiquinone) 1 subunit C2 [K03968]
* gpaa1 (108239585): GPI-anchor transamidase subunit GAA1 [K05289]
* pigk (108232922): GPI-anchor transamidase subunit K [K05290]
* pigs (108236921): GPI-anchor transamidase subunit S [K05291]
* pigt (108236710): GPI-anchor transamidase subunit T [K05292]
* pigu (108244905): GPI-anchor transamidase subunit U [K05293]
* 108238381: cytochrome c iso-1/iso-2 [K08738]
* 108239729: cytochrome c-b [K08738]
* 108242985: cytochrome c iso-1/iso-2 [K08738]
* b4galnt3b (108230205): beta-1,4-N-acetylgalactosaminyltransferase 3 [K09656; EC 2.4.1.244]
* b4galnt4a (108239976): N-acetyl-beta-glucosaminyl-glycoprotein 4-beta-N-acetylgalactosaminyltransferase 1 [K09657; EC 2.4.1.244]
* chst10 (108244138): carbohydrate 3-sulfotransferase 10 [K09674; EC 2.8.2.-]
* b3gat2 (108239122): galactosylgalactosylxylosylprotein 3-beta-glucuronosyltransferase 2 [K10157; EC 2.4.1.135]
* ndufb11 (108249407): NADH dehydrogenase (ubiquinone) 1 beta subcomplex subunit 11 [K11351]
* ndufa12 (108233224): NADH dehydrogenase (ubiquinone) 1 alpha subcomplex subunit 12 [K11352]
* ndufa13 (108239445): NADH dehydrogenase (ubiquinone) 1 alpha subcomplex subunit 13 [K11353]
* pdhx (108239920): dihydrolipoamide dehydrogenase-binding protein of pyruvate dehydrogenase complex [K13997]
* pfkfb1 (108237626): 6-phosphofructo-2-kinase/fructose-2, 6-bisphosphatase 1 isoform X4 [K19028; EC 2.7.1.105, 3.1.3.46]
* si:dkey-96f10.1 (108249714): 6-phosphofructo-2-kinase/fructose-2, 6-bisphosphatase isoform X1 [K19028; EC 2.7.1.105, 3.1.3.46]
* pfkfb2b (108231629): 6-phosphofructo-2-kinase/fructose-2, 6-bisphosphatase 2 isoform X1 [K19029; EC 2.7.1.105, 3.1.3.46]
* 108232124: 6-phosphofructo-2-kinase/fructose-2, 6-bisphosphatase 2 [K19029; EC 2.7.1.105, 3.1.3.46]
* pfkfb4b (108235729): 6-phosphofructo-2-kinase/fructose-2, 6-bisphosphatase 4b isoform X1 [K19030; EC 2.7.1.105, 3.1.3.46]
* 108241214: 6-phosphofructo-2-kinase/fructose-2, 6-bisphosphatase 4-like isoform X2 [K19030; EC 2.7.1.105, 3.1.3.46]

## Modules complete in this genome
* Steroid hormone biosynthesis, cholesterol => pregnenolone => progesterone (M00107)
* C19/C18-Steroid hormone biosynthesis, pregnenolone => androstenedione => estrone (M00110)
* Serine biosynthesis, glycerate-3P => serine (M00020)
* GABA (gamma-Aminobutyrate) shunt (M00027)
* Thyroid hormone biosynthesis, tyrosine => triiodothyronine/thyroxine (M00043)
* C10-C20 isoprenoid biosynthesis, non-plant eukaryotes (M00367)
* Urea cycle (M00029)
* Methionine degradation (M00035)
* Ubiquinone biosynthesis, eukaryotes, 4-hydroxybenzoate + polyprenyl-PP => ubiquinone (M00128)
* Pyrimidine degradation, uracil => beta-alanine, thymine => 3-aminoisobutanoate (M00046)
* De novo purine biosynthesis, PRPP + glutamine => IMP (M00048)
* Adenine ribonucleotide biosynthesis, IMP => ADP,ATP (M00049)
* Guanine ribonucleotide biosynthesis, IMP => GDP,GTP (M00050)
* Pyrimidine ribonucleotide biosynthesis, UMP => UDP/UTP,CDP/CTP (M00052)
* Inositol phosphate metabolism, PI=> PIP2 => Ins(1,4,5)P3 => Ins(1,3,4,5)P4 (M00130)
* Inositol phosphate metabolism, Ins(1,3,4,5)P4 => Ins(1,3,4)P3 => myo-inositol (M00131)
* Inositol phosphate metabolism, Ins(1,3,4)P3 => phytate (M00132)
* Polyamine biosynthesis, arginine => ornithine => putrescine (M00134)
* Lysine degradation, lysine => saccharopine => acetoacetyl-CoA (M00032)
* Deoxyribonucleotide biosynthesis, ADP/GDP/CDP/UDP => dATP/dGTP/dCTP/dUTP (M00053)
* Methionine salvage pathway (M00034)
* Leucine degradation, leucine => acetoacetate + acetyl-CoA (M00036)
* beta-Oxidation, acyl-CoA synthesis (M00086)
* GABA biosynthesis, eukaryotes, putrescine => GABA (M00135)
* GPI-anchor biosynthesis, core oligosaccharide (M00065)
* Lactosylceramide biosynthesis (M00066)
* C1-unit interconversion, eukaryotes (M00141)
* NADH:ubiquinone oxidoreductase, mitochondria (M00142)
* N-glycan precursor biosynthesis (M00055)
* Glycosaminoglycan biosynthesis, linkage tetrasaccharide (M00057)
* Glycosaminoglycan biosynthesis, chondroitin sulfate backbone (M00058)
* Glycosaminoglycan biosynthesis, heparan sulfate backbone (M00059)
* Cysteine biosynthesis, homocysteine + serine => cysteine (M00338)
* Melatonin biosynthesis, animals, tryptophan => serotonin => melatonin (M00037)
* Tryptophan metabolism, tryptophan => kynurenine => 2-aminomuconate (M00038)
* Catecholamine biosynthesis, tyrosine => dopamine => noradrenaline => adrenaline (M00042)
* Tyrosine degradation, tyrosine => homogentisate (M00044)
* Histidine degradation, histidine => N-formiminoglutamate => glutamate (M00045)
* Creatine pathway (M00047)
* NADH dehydrogenase (ubiquinone) Fe-S protein/flavoprotein complex, mitochondria (M00143)
* NADH dehydrogenase (ubiquinone) 1 alpha subcomplex (M00146)
* Succinate dehydrogenase (ubiquinone) (M00148)
* Citrate cycle, first carbon oxidation, oxaloacetate => 2-oxoglutarate (M00010)
* Citrate cycle, second carbon oxidation, 2-oxoglutarate => oxaloacetate (M00011)
* Glycolysis, core module involving three-carbon compounds (M00002)
* Gluconeogenesis, oxaloacetate => fructose-6P (M00003)
* Pentose phosphate pathway (Pentose phosphate cycle) (M00004)
* PRPP biosynthesis, ribose-5P => PRPP (M00005)
* Pentose phosphate pathway, oxidative phase, glucose-6P => ribulose-5P (M00006)
* Glycolysis (Embden-Meyerhof pathway), glucose => pyruvate (M00001)
* Glutathione biosynthesis, glutamate => glutathione (M00118)
* Fatty acid elongation in endoplasmic reticulum (M00415)
* Pentose phosphate pathway, non-oxidative phase, fructose-6P => ribose-5P (M00007)
* Citrate cycle (TCA cycle, Krebs cycle) (M00009)
* Cholecalciferol biosynthesis (M00103)
* Proline biosynthesis, glutamate => proline (M00015)
* Coenzyme A biosynthesis, pantothenate => CoA (M00120)
* C5 isoprenoid biosynthesis, mevalonate pathway (M00095)
* Acylglycerol degradation (M00098)
* Sphingosine biosynthesis (M00099)
* Sphingosine degradation (M00100)
* Cholesterol biosynthesis, FPP => cholesterol (M00101)
* Propanoyl-CoA metabolism, propanoyl-CoA => succinyl-CoA (M00741)
* Purine degradation, xanthine => urea (M00546)
* Cytochrome bc1 complex respiratory unit (M00151)
* UDP-Glc biosynthesis, Glc => UDP-Glc (M00549)
* Betaine biosynthesis, choline => betaine (M00555)
* Glycine cleavage system (M00621)
* Galactose degradation, Leloir pathway, galactose => alpha-D-glucose-1P (M00632)
* UDP-Gal biosynthesis, Gal => UDP-Gal (M00554)
* Sulfoglycolipids biosynthesis, ceramide/1-alkyl-2-acylglycerol => sulfatide/seminolipid (M00067)
* Glycosphingolipid biosynthesis, ganglio series, LacCer => GT3 (M00069)
* Glycosphingolipid biosynthesis, lacto-series, LacCer => Lc4Cer (M00070)
* Glycosphingolipid biosynthesis, neolacto-series, LacCer => nLc4Cer (M00071)
* N-glycosylation by oligosaccharyltransferase (M00072)
* N-glycan precursor trimming (M00073)
* N-glycan biosynthesis, complex type (M00075)
* Dermatan sulfate degradation (M00076)
* Chondroitin sulfate degradation (M00077)
* Heparan sulfate degradation (M00078)
* Keratan sulfate degradation (M00079)
* Fatty acid biosynthesis, initiation (M00082)
* Fatty acid biosynthesis, elongation (M00083)
* Pyruvate oxidation, pyruvate => acetyl-CoA (M00307)
* Fatty acid elongation in mitochondria (M00085)
* beta-Oxidation (M00087)
* Triacylglycerol biosynthesis (M00089)
* Phosphatidylcholine (PC) biosynthesis, choline => PC (M00090)
* Phosphatidylcholine (PC) biosynthesis, PE => PC (M00091)
* Phosphatidylethanolamine (PE) biosynthesis, ethanolamine => PE (M00092)
* Ceramide biosynthesis (M00094)
* beta-Oxidation, peroxisome, VLCFA (M00861)
* Fatty acid biosynthesis in mitochondria, animals (M00873)
* Heme biosynthesis, animals and fungi, glycine => heme (M00868)
* Tetrahydrobiopterin biosynthesis, GTP => BH4 (M00842)
* Arginine biosynthesis, ornithine => arginine (M00844)
* Glycogen degradation, glycogen => glucose-6P (M00855)
* Glycogen biosynthesis, glucose-1P => glycogen/starch (M00854)
* Lipoic acid biosynthesis, eukaryotes, octanoyl-ACP => dihydrolipoyl-H (M00882)
* Lipoic acid biosynthesis, animals and bacteria, octanoyl-ACP => dihydrolipoyl-H => dihydrolipoyl-E2 (M00883)
* Molybdenum cofactor biosynthesis, GTP => molybdenum cofactor (M00880)
* UDP-GlcNAc biosynthesis, eukaryotes, Fru-6P => UDP-GlcNAc (M00892)
* O-glycan biosynthesis, mannose type (core M3) (M00872)
* Pyrimidine deoxyribonucleotide biosynthesis, UDP => dTTP (M00938)
* Proline degradation, proline => glutamate (M00970)
* Proline metabolism (M00972)
* Guanine ribonucleotide degradation, GMP => Urate (M00959)
* CMP-Neu5Ac/Neu5Gc biosynthesis, animals, UDP-GlcNAc => CMP-Neu5Ac => CMP-Neu5Gc (M00955)
* Betaine metabolism, animals, betaine => glycine (M00974)
* Adenine ribonucleotide degradation, AMP => Urate (M00958)
* NAD biosynthesis, tryptophan => quinolinate => NAD (M00912)
* GDP-L-Fuc biosynthesis, GDP-Man => GDP-L-Fuc (M01016)
* GPI-anchor remodeling (M00983)
* UDP-GlcNAc biosynthesis, GlcNAc => UDP-GlcNAc (M01003)
* GDP-Man biosynthesis, Man => GDP-Man (M01015)
* GDP-L-Fuc biosynthesis, L-Fuc => GDP-L-Fuc (M01001)
* GDP-Man biosynthesis, Fru-6P => GDP-Man (M01000)
* C19-Steroid hormone biosynthesis, pregnenolone => testosterone => dihydrotestosterone (M00976)

## Related pathways
* Glycolysis / Gluconeogenesis; Citrate cycle (TCA cycle); Pentose phosphate pathway; Pentose and glucuronate interconversions; Fructose and mannose metabolism; Galactose metabolism; Ascorbate and aldarate metabolism; Fatty acid biosynthesis; Fatty acid elongation; Fatty acid degradation; Steroid biosynthesis; Primary bile acid biosynthesis; Ubiquinone and other terpenoid-quinone biosynthesis; Steroid hormone biosynthesis; Oxidative phosphorylation; Arginine biosynthesis; Purine metabolism; Caffeine metabolism; Pyrimidine metabolism; Alanine, aspartate and glutamate metabolism; Glycine, serine and threonine metabolism; Cysteine and methionine metabolism; Valine, leucine and isoleucine degradation; Valine, leucine and isoleucine biosynthesis; Lysine degradation; Arginine and proline metabolism; Histidine metabolism; Tyrosine metabolism; Phenylalanine metabolism; Tryptophan metabolism; Phenylalanine, tyrosine and tryptophan biosynthesis; beta-Alanine metabolism; Taurine and hypotaurine metabolism; Phosphonate and phosphinate metabolism; Selenocompound metabolism; D-Amino acid metabolism; Glutathione metabolism; Starch and sucrose metabolism; N-Glycan biosynthesis; Other glycan degradation; Mucin type O-glycan biosynthesis; Various types of N-glycan biosynthesis; Other types of O-glycan biosynthesis; Mannose type O-glycan biosynthesis; Amino sugar and nucleotide sugar metabolism; Neomycin, kanamycin and gentamicin biosynthesis; Glycosaminoglycan degradation; Glycosaminoglycan biosynthesis - chondroitin sulfate / dermatan sulfate; Glycosaminoglycan biosynthesis - keratan sulfate; Glycosaminoglycan biosynthesis - heparan sulfate / heparin; Glycerolipid metabolism; Inositol phosphate metabolism; Glycosylphosphatidylinositol (GPI)-anchor biosynthesis; Glycerophospholipid metabolism; Ether lipid metabolism; Arachidonic acid metabolism; Linoleic acid metabolism; alpha-Linolenic acid metabolism; Sphingolipid metabolism; Glycosphingolipid biosynthesis - lacto and neolacto series; Glycosphingolipid biosynthesis - globo and isoglobo series; Glycosphingolipid biosynthesis - ganglio series; Pyruvate metabolism; Glyoxylate and dicarboxylate metabolism; Propanoate metabolism; Butanoate metabolism; One carbon pool by folate; Thiamine metabolism; Riboflavin metabolism; Vitamin B6 metabolism; Nicotinate and nicotinamide metabolism; Pantothenate and CoA biosynthesis; Biotin metabolism; Lipoic acid metabolism; Folate biosynthesis; Retinol metabolism; Porphyrin metabolism; Terpenoid backbone biosynthesis; Nitrogen metabolism; Sulfur metabolism; Metabolism of xenobiotics by cytochrome P450; Drug metabolism - cytochrome P450; Drug metabolism - other enzymes; Biosynthesis of unsaturated fatty acids
